Path2Models BMID000000141572: Insect hormone biosynthesis
Organism: Parvularcula bermudensis (strain ATCC BAA-594 / HTCC2503 / KCTC 12087)
1 reaction.
The model assigns no subsystems; reactions are grouped by the KEGG pathway of their KEGG reaction, so a group may be only a fragment of its pathway. Arrows are two-way because the pipeline did not curate directions.

- H(+) + (2E,6E)-farnesal + NADPH <-> (2E,6E)-farnesol + NADP(+) in the intracellular. 2-trans,6-trans-farnesol:NADP+ 1-oxidoreductase (EC 1.1.1.216), no gene assigned.